One subsystem of AGORA2 Lachnoclostridium nov ERR2230065, a genome-scale metabolic model of Lachnoclostridium nov ERR2230065, version 2.01: 13 reactions.
Reactions are grouped by the subsystem they have in other AGORA2 strains.

reaction | equation | compartment | EC | gene rule | PMID
Chorismate pyruvate lyase | chorismate => 4-hydroxybenzoate + Pyruvate | cytoplasm | 4.1.3.40 | - | -
Hydroxybenzoate octaprenyltransferase | 4-hydroxybenzoate + all-trans-Octaprenyl diphosphate => 3-Octaprenyl-4-hydroxybenzoate + Diphosphate | cytoplasm | 2.5.1.39 | - | -
Octaprenyl-hydroxybenzoate decarboxylase | 3-Octaprenyl-4-hydroxybenzoate + H+ => 2-Octaprenylphenol + CO2 | cytoplasm | 4.1.1.- | - | -
2-Octaprenylphenol hydroxylase (anaerobic) | 2-Octaprenylphenol + 2 ATP + 3 H2O + NAD+ => 2-Octaprenyl-6-hydroxyphenol + 2 ADP + 3 H+ + NADH + 2 phosphate | cytoplasm | - | - | -
2-octaprenyl-6-hydroxyphenol methylase | 2-Octaprenyl-6-hydroxyphenol + S-Adenosyl-L-methionine => 2-Octaprenyl-6-methoxyphenol + S-Adenosyl-L-homocysteine + H+ | cytoplasm | 2.1.1.222, 2.1.1.64 | - | -
2-octaprenyl-6-methoxyphenol hydroxylase (anaerobic) | 2-Octaprenyl-6-methoxyphenol + 2 ATP + 3 H2O + NAD+ => 2-Octaprenyl-6-methoxy-1,4-benzoquinol + 2 ADP + 3 H+ + NADH + 2 phosphate | cytoplasm | 1.14.13.- | - | -
2-Octaprenyl-6-methoxy-benzoquinol methylase | 2-Octaprenyl-6-methoxy-1,4-benzoquinol + S-Adenosyl-L-methionine => 2-Octaprenyl-3-methyl-6-methoxy- 1,4-benzoquinol + S-Adenosyl-L-homocysteine + H+ | cytoplasm | 2.1.1.201 | - | -
2-Octaprenyl-3-methyl-6-methoxy-1,4-benzoquinol hydroxylase (anaerobic) | 2-Octaprenyl-3-methyl-6-methoxy- 1,4-benzoquinol + 2 ATP + 3 H2O + NAD+ => 2-Octaprenyl-3-methyl-5-hydroxy-6-methoxy-1,4-benzoquinol + 2 ADP + 3 H+ + NADH + 2 phosphate | cytoplasm | 1.14.13.- | - | -
3-Dimethylubiquinonol 3-methyltransferase | 2-Octaprenyl-3-methyl-5-hydroxy-6-methoxy-1,4-benzoquinol + S-Adenosyl-L-methionine => S-Adenosyl-L-homocysteine + H+ + Ubiquinol-8 | cytoplasm | 2.1.1.64 | - | -
S-adenosylmethione:2-demthylmenaquinone methyltransferase (menaquinone 7), reversed | S-Adenosyl-L-homocysteine + H+ + Menaquinone 7 => 2-Demethylmenaquinone 7 + S-Adenosyl-L-methionine | cytoplasm | 2.1.1.163 | - | -
1,4-dihydroxy-2-naphthoate polyprenyltransferase | 2-Demethylmenaquinone 7 + CO2 + NADH + Diphosphate => 1,4-Dihydroxy-2-naphthoate + all-trans-Heptaprenyl diphosphate + NAD+ | cytoplasm | 2.5.1.74 | - | -
1,4-dihydroxy-2-naphthoate octaprenyltransferase | 1,4-Dihydroxy-2-naphthoate + H+ + all-trans-Octaprenyl diphosphate => 2-Demethylmenaquinol 8 + CO2 + Diphosphate | cytoplasm | 2.5.1.74 | - | -
S-adenosylmethione:2-demthylmenaquinone methyltransferase (menaquinone 8) | 2-Demethylmenaquinone 8 + S-Adenosyl-L-methionine => S-Adenosyl-L-homocysteine + H+ + Menaquinone 8 | cytoplasm | - | - | -

Subsystem: Ubiquinone and other terpenoid-quinone biosynthesis